A KEGG organism pathway
Organism: Actinoalloteichus sp. AHMU CJ021 (Prokaryotes > Bacteria > Actinomycetota > Actinoalloteichus)
Projected from a reference pathway through KEGG orthologs, so not all of it need apply to this organism.
Only part of this genome's gene assignments is listed here.

## Reactions
3-Ureidopropionate => beta-Alanine. 3-Ureidopropionate + H2O <=> beta-Alanine + CO2 + Ammonia (R00905, EC 3.5.1.6). Catalysed by beta-ureidopropionase / N-carbamoyl-L-amino-acid hydrolase: C1701_14970.
(R)-3-Ureidoisobutyrate => (R)-3-Amino-2-methylpropanoate. (R)-3-Ureidoisobutyrate + H2O <=> (R)-3-Amino-2-methylpropanoate + CO2 + Ammonia (R04666, EC 3.5.1.6). Catalysed by beta-ureidopropionase / N-carbamoyl-L-amino-acid hydrolase: C1701_14970.
L-Glutamine => Carbamoyl phosphate. 2 ATP + L-Glutamine + HCO3- + H2O <=> 2 ADP + Orthophosphate + L-Glutamate + Carbamoyl phosphate (R00575, EC 6.3.5.5). Catalysed by carbamoyl-phosphate synthase large subunit: carB (C1701_03285), carB (C1701_25100); carbamoyl-phosphate synthase small subunit: C1701_03290.
Carbamoyl phosphate => N-Carbamoyl-L-aspartate. Carbamoyl phosphate + L-Aspartate <=> Orthophosphate + N-Carbamoyl-L-aspartate (R01397, EC 2.1.3.2). Catalysed by aspartate carbamoyltransferase catalytic subunit: C1701_03305.
Orotidine 5'-phosphate => UMP. Orotidine 5'-phosphate <=> UMP + CO2 (R00965, EC 4.1.1.23). Catalysed by orotidine-5'-phosphate decarboxylase: pyrF (C1701_03280).
dUMP => dTMP. 5,10-Methylenetetrahydrofolate + dUMP + NADPH + H+ <=> Tetrahydrofolate + dTMP + NADP+ (R06613, EC 2.1.1.148). Catalysed by thymidylate synthase (FAD): thyX (C1701_19860).
dTMP => dTDP. ATP + dTMP <=> ADP + dTDP (R02094, EC 2.7.4.9). Catalysed by dTMP kinase: C1701_09575, C1701_14745.
Uracil => UMP. UMP + Diphosphate <=> Uracil + 5-Phospho-alpha-D-ribose 1-diphosphate (R00966, EC 2.4.2.9). Catalysed by pyrimidine operon attenuation protein / uracil phosphoribosyltransferase: C1701_03310.
dUMP => dUDP. ATP + dUMP <=> ADP + dUDP (R02098, EC 2.7.4.9). Catalysed by dTMP kinase: C1701_09575, C1701_14745.
Deoxyuridine => dUMP. ATP + Deoxyuridine <=> ADP + dUMP (R02099, EC 2.7.1.21). Catalysed by thymidine kinase: C1701_22710.
Thymidine => dTMP. ATP + Thymidine <=> ADP + dTMP (R01567, EC 2.7.1.21). Catalysed by thymidine kinase: C1701_22710.
2',3'-Cyclic UMP => 3'-UMP. 2',3'-Cyclic UMP + H2O <=> 3'-UMP (R03538, EC 3.1.4.16). Catalysed by 2',3'-cyclic-nucleotide 2'-phosphodiesterase / 3'-nucleotidase: C1701_02025.
3'-UMP => Uridine. 3'-UMP + H2O <=> Uridine + Orthophosphate (R01877, EC 3.1.3.6). Catalysed by 2',3'-cyclic-nucleotide 2'-phosphodiesterase / 3'-nucleotidase: C1701_02025.
2',3'-Cyclic CMP => 3'-CMP. 2',3'-Cyclic CMP + H2O <=> 3'-CMP (R03929, EC 3.1.4.16). Catalysed by 2',3'-cyclic-nucleotide 2'-phosphodiesterase / 3'-nucleotidase: C1701_02025.
3'-CMP => Cytidine. 3'-CMP + H2O <=> Cytidine + Orthophosphate (R02370, EC 3.1.3.6). Catalysed by 2',3'-cyclic-nucleotide 2'-phosphodiesterase / 3'-nucleotidase: C1701_02025.

This pathway is Pyrimidine metabolism - Actinoalloteichus sp. AHMU CJ021.
KEGG pathway acta00240
Class: Metabolism > Nucleotide metabolism

## Modules complete in this genome
Pyrimidine deoxyribonucleotide biosynthesis, UDP => dTTP (M00938)
